Cardiolipin Biosynthesis CL(i-12:0/i-14:0/i-16:0/19:0) (SMP0390519)

Organism: Homo sapiens
Category: Metabolite Pathway / Metabolic

Description:
Cardiolipin (CL) is an important component of the inner mitochondrial membrane where it constitutes about 20% of the total lipid composition. It is essential for the optimal function of numerous enzymes that are involved in mitochondrial energy metabolism (Wikipedia). Cardiolipin biosynthesis occurs mainly in the mitochondria, but there also exists an alternative synthesis route for CDP-diacylglycerol that takes place in the endoplasmic reticulum. This second route may supplement this pathway. All membrane-localized enzymes are coloured dark green in the image. First, dihydroxyacetone phosphate (or glycerone phosphate) from glycolysis is used by the cytosolic enzyme glycerol-3-phosphate dehydrogenase [NAD(+)] to synthesize sn-glycerol 3-phosphate. Second, the mitochondrial outer membrane enzyme glycerol-3-phosphate acyltransferase esterifies an acyl-group to the sn-1 position of sn-glycerol 3-phosphate to form 1-acyl-sn-glycerol 3-phosphate (lysophosphatidic acid or LPA). Third, the enzyme 1-acyl-sn-glycerol-3-phosphate acyltransferase converts LPA into phosphatidic acid (PA or 1,2-diacyl-sn-glycerol 3-phosphate) by esterifying an acyl-group to the sn-2 position of the glycerol backbone. PA is then transferred to the inner mitochondrial membrane to continue cardiolipin synthesis. Fourth, magnesium-dependent phosphatidate cytidylyltransferase catalyzes the conversion of PA into CDP-diacylglycerol. Fifth, CDP-diacylglycerol--glycerol-3-phosphate 3-phosphatidyltransferase synthesizes phosphatidylglycerophosphate (PGP). Sixth, phosphatidylglycerophosphatase and protein-tyrosine phosphatase dephosphorylates PGP to form phosphatidylglycerol (PG). Last, cardiolipin synthase catalyzes the synthesis of cardiolipin by transferring a phosphatidyl group from a second CDP-diacylglycerol to PG. It requires a divalent metal cation cofactor.

Reactions among these elements:
1. Dihydroxyacetone phosphate + NADH => Glycerol 3-phosphate + NAD; catalyst: Glycerol-3-phosphate dehydrogenase [NAD(+)], cytoplasmic (GPD1)
2. Isododecanoyl-CoA + Glycerol 3-phosphate => Coenzyme A + LysoPA(i-12:0/0:0); catalyst: Glycerol-3-phosphate acyltransferase (GPAM)
3. LysoPA(i-12:0/0:0) + Isotetradecanoyl-CoA => PA(i-12:0/i-14:0) + Coenzyme A; catalyst: 1-Acyl-sn-glycerol-3-phosphate acyltransferase epsilon (AGPAT5)
4. Cytidine triphosphate + PA(i-12:0/i-14:0) => Pyrophosphate + CDP-DG(i-12:0/i-14:0); catalyst: Phosphatidate cytidylyltransferase 2 (CDS2)
5. CDP-DG(i-12:0/i-14:0) + Glycerol 3-phosphate => PGP(i-12:0/i-14:0) + Cytidine monophosphate; catalyst: CDP-diacylglycerol--glycerol-3-phosphate 3-phosphatidyltransferase, mitochondrial (PGS1)

Proteins:
Glycerol-3-phosphate dehydrogenase [NAD(+)], cytoplasmic (GPD1, P21695); 1-Acyl-sn-glycerol-3-phosphate acyltransferase epsilon (AGPAT5, Q9NUQ2); Phosphatidate cytidylyltransferase 2 (CDS2, O95674); CDP-diacylglycerol--glycerol-3-phosphate 3-phosphatidyltransferase, mitochondrial (PGS1, Q32NB8); Phosphatidylglycerophosphatase and protein-tyrosine phosphatase 1 (PTPMT1, Q8WUK0); Cardiolipin synthase (CRLS1, Q9UJA2); Glycerol-3-phosphate acyltransferase

Genes in the diagram:
GPAM

Metabolites:
CDP-DG(i-12:0/i-14:0); Coenzyme A; Cytidine monophosphate; Cytidine triphosphate; Dihydroxyacetone phosphate; Glycerol 3-phosphate; Hydrogen Ion; Isododecanoyl-CoA; Isotetradecanoyl-CoA; LysoPA(i-12:0/0:0); NAD; NADH; PA(i-12:0/i-14:0); PG(16:0/16:0); PGP(i-12:0/i-14:0); Phosphate; Pyrophosphate; Water

References:
PMID 16678169, PMID 21173190, PMID 22409430, PMID 16460752, PMID 24549054, PMID 7772607, PMID 14702039, PMID 17974005